redball (asaldivar93/haematococcus_lacustris): G_Folate biosynthesis
Organism: an organism or community that the file does not name
18 reactions and 20 genes.

reaction | equation | compartment | EC | gene rule | PMID
10-Formyltetrahydrofolate:L-glutamate ligase (ADP-forming) | 10-Formyltetrahydrofolate + ATP + L-Glutamate → 10-Formyltetrahydrofolyl L-glutamate + ADP + Phosphate | mitochondrion | 6.3.2.17 | KAJ9510128.1 or KAJ9510738.1 or KAJ9523847.1 or KAJ9524029.1 | -
chorismate:L-glutamine aminotransferase | chorismate + L-Glutamine → 4-Amino-4-deoxychorismate + L-Glutamate | cytoplasm | 2.6.1.85 | KAJ9505007.1 or KAJ9506806.1 or KAJ9511306.1 or KAJ9511332.1 or KAJ9527203.1 | -
4-amino-4-deoxychorismate pyruvate-lyase | 4-Amino-4-deoxychorismate → 4-Aminobenzoate + H+ + Pyruvate | cytoplasm | 4.1.3.38 | - | -
2-Amino-4-hydroxy-6-hydroxymethyl-7,8-dihydropteridine:4-aminobenzoate 2-amino-4-hydroxydihydropteridine-6-methenyltransferase | 2-Amino-4-hydroxy-6-hydroxymethyl-7,8-dihydropteridine + 4-Aminobenzoate → Dihydropteroate + H2O | cytoplasm | - | - | -
7,8-dihydropteroate:L-glutamate ligase (ADP-forming) | ATP + Dihydropteroate + L-Glutamate → ADP + 7,8-Dihydrofolate + H+ + Phosphate | cytoplasm | 6.3.2.12, 6.3.2.17 | KAJ9523847.1 or KAJ9524029.1 or KAJ9510128.1 or KAJ9510738.1 | -
2-Amino-4-hydroxy-6-hydroxymethyl-7,8-dihydropteridine-diphosphate:4-aminobenzoate 2-amino-4-hydroxydihydropteridine-6-methenyltransferase | 2-Amino-7,8-dihydro-4-hydroxy-6-(diphosphooxymethyl)pteridine + 4-Aminobenzoate → Dihydropteroate + H+ + Diphosphate | cytoplasm | 2.5.1.15 | - | -
10-Formyltetrahydrofolate:L-glutamate ligase (ADP-forming) | 10-Formyltetrahydrofolate + ATP + L-Glutamate → 10-Formyltetrahydrofolyl L-glutamate + ADP + Phosphate | cytoplasm | 6.3.2.17 | KAJ9523847.1 or KAJ9524029.1 or KAJ9510128.1 or KAJ9510738.1 | -
Tetrahydrofolate:L-glutamate gamma-ligase (ADP-forming) | ATP + L-Glutamate + 5,6,7,8-Tetrahydrofolate → ADP + Phosphate + Tetrahydrofolyl-[Glu](2) | cytoplasm | 6.3.2.17 | KAJ9523847.1 or KAJ9524029.1 or KAJ9510128.1 or KAJ9510738.1 | -
gamma-glutamyl hydrolase | H2O + Tetrahydrofolyl-[Glu](2) → L-Glutamate + H+ + 5,6,7,8-Tetrahydrofolate | cytoplasm | 3.4.17.11 | KAJ9506106.1 or KAJ9510152.1 or KAJ9510723.1 or KAJ9525419.1 or KAJ9526302.1 or KAJ9527093.1 or KAJ9506106.1 or KAJ9510152.1 or KAJ9510723.1 or KAJ9525419.1 or KAJ9526302.1 or KAJ9527093.1 | -
Dihydrofolate:NAD+ oxidoreductase | Folate + H+ + NADH → 7,8-Dihydrofolate + NAD+ | cytoplasm | 1.5.1.3 | KAJ9506791.1 or KAJ9509374.1 or KAJ9510051.1 | -
GTP 7,8-8,9-dihydrolase | GTP + H2O → 2-Amino-4-hydroxy-6-(erythro-1,2,3-trihydroxypropyl)dihydropteridinetriphosphate + Formate + 2 H+ | cytoplasm | 3.5.4.16 | KAJ9533571.1 | -
2-Amino-4-hydroxy-6-(erythro-1,2,3-trihydroxypropyl) dihydropteridine triphosphate phosphohydrolase (alkaline optimum) | 2-Amino-4-hydroxy-6-(erythro-1,2,3-trihydroxypropyl)dihydropteridinetriphosphate + 3 H2O → 2-Amino-4-hydroxy-6-(D-erythro-1,2,3-trihydroxypropyl)-7,8-dihydropteridine + H+ + 3 Phosphate | cytoplasm | 3.1.3.1 | KAJ9518427.1 | -
2-Amino-4-hydroxy-6-(D-erythro-1,2,3-trihydroxypropyl)-7,8-dihydropteridine glycolaldehyde-lyase | 2-Amino-4-hydroxy-6-(D-erythro-1,2,3-trihydroxypropyl)-7,8-dihydropteridine ⇌ 2-Amino-4-hydroxy-6-hydroxymethyl-7,8-dihydropteridine + Glycolaldehyde | cytoplasm | - | - | -
ATP:2-amino-4-hydroxy-6-hydroxymethyl-7,8-dihydropteridine 6'-pyrophosphotransferase | 2-Amino-4-hydroxy-6-hydroxymethyl-7,8-dihydropteridine + ATP → 2-Amino-7,8-dihydro-4-hydroxy-6-(diphosphooxymethyl)pteridine + AMP | cytoplasm | - | - | -
Dihydroneopterin triphosphate pyrophosphatase | 2-Amino-4-hydroxy-6-(erythro-1,2,3-trihydroxypropyl)dihydropteridinetriphosphate + H2O → Dihydroneopterin phosphate + Diphosphate | cytoplasm | 3.6.1.67 | - | -
Dihydroneopterin monophosphate dephosphorylase | Dihydroneopterin phosphate + H2O → 2-Amino-4-hydroxy-6-(D-erythro-1,2,3-trihydroxypropyl)-7,8-dihydropteridine + Phosphate | cytoplasm | 3.6.1, 3.6.1.- | - | -
5,6,7,8-Tetrahydrofolate:NAD+ oxidoreductase | Folate + 2 H+ + 2 NADH → 2 NAD+ + 5,6,7,8-Tetrahydrofolate | cytoplasm | 1.5.1.3 | KAJ9506791.1 or KAJ9509374.1 or KAJ9510051.1 | -
5,6,7,8-Tetrahydrofolate:NADP+ oxidoreductase | Folate + 2 H+ + 2 NADPH → 2 NADP+ + 5,6,7,8-Tetrahydrofolate | cytoplasm | 1.5.1.3 | KAJ9506791.1 or KAJ9509374.1 or KAJ9510051.1 | -